A KEGG organism pathway
Organism: Mycobacterium tuberculosis H37Ra (Prokaryotes > Bacteria > Actinomycetota > Mycobacterium)
The steps and any description are KEGG's general ones. This genome's genes are matched to them by orthology.

Reactions
- L-Glutamate => L-Glutamyl 5-phosphate. ATP + L-Glutamate <=> ADP + L-Glutamyl 5-phosphate (R00239, EC 2.7.2.11). Catalysed by glutamate 5-kinase: proB (MRA_2465).
- L-Glutamyl 5-phosphate => L-Glutamate 5-semialdehyde. L-Glutamate 5-semialdehyde + Orthophosphate + NADP+ <=> L-Glutamyl 5-phosphate + NADPH + H+ (R03313, EC 1.2.1.41). Catalysed by glutamate-5-semialdehyde dehydrogenase: proA (MRA_2453).

Name of this pathway: Carbapenem biosynthesis - Mycobacterium tuberculosis H37Ra
KEGG pathway mra00332
Class: Metabolism > Biosynthesis of other secondary metabolites
